Glycine, serine and threonine metabolism in an organism or community that the file does not name
Subsystem of PnecC-FNE-F8 (celawson87/reverseEcology), a genome-scale metabolic model of an organism or community that the file does not name. It holds 20 reactions and 22 genes.
The model file names no subsystems; reactions are grouped by the subsystem or pathway that their identifiers have in BiGG, VMH, KEGG or MetaCyc, so a group may be only a fragment of its pathway.

1. L-Homoserine:NADP+ oxidoreductase, EC 1.1.1.3
   NADP + L-Homoserine <=> NADPH + H+ + L-Aspartate4-semialdehyde  (cytosol)
   Genes: PnecC-FNE-F8_CDS_3507

2. L-Homoserine:NAD+ oxidoreductase, EC 1.1.1.3
   NAD + L-Homoserine <=> NADH + H+ + L-Aspartate4-semialdehyde  (cytosol)
   Genes: PnecC-FNE-F8_CDS_3507

3. D-Glycerate:NADP+ 2-oxidoreductase, EC 1.1.1.26, 1.1.1.29, 1.1.1.81
   NAD + Glycerate <=> NADH + H+ + Hydroxypyruvate  (cytosol)
   Genes: PnecC-FNE-F8_CDS_3563

4. D-Glycerate:NADP+ 2-oxidoreductase, EC 1.1.1.79, 1.1.1.81
   NADP + Glycerate <=> NADPH + H+ + Hydroxypyruvate  (cytosol)
   Genes: PnecC-FNE-F8_CDS_3563

5. Aminoacetic acid:oxygen oxidoreductase (deaminating), EC 1.4.3.19, 1.4.3.2, 1.4.3.3
   H2O + O2 + Glycine => NH3 + H2O2 + Glyoxalate  (cytosol)
   Genes: PnecC-FNE-F8_CDS_544

6. 3-Phosphoserine:2-oxoglutarate aminotransferase, EC 2.6.1.52
   2-Oxoglutarate + phosphoserine <=> L-Glutamate + 3-Phosphonooxypyruvate  (cytosol)
   Genes: PnecC-FNE-F8_CDS_4404

7. 3-Phospho-D-glycerate:NAD+ 2-oxidoreductase, EC 1.1.1.95
   NAD + 3-Phosphoglycerate <=> NADH + H+ + 3-Phosphonooxypyruvate  (cytosol)
   Genes: PnecC-FNE-F8_CDS_4430 or PnecC-FNE-F8_CDS_4417 or PnecC-FNE-F8_CDS_3451

8. ATP:L-homoserine O-phosphotransferase, EC 2.7.1.39
   ATP + L-Homoserine <=> ADP + O-Phospho-L-homoserine  (cytosol)
   Genes: PnecC-FNE-F8_CDS_4552

9. O-Phospho-L-homoserine phospho-lyase (adding water), EC 4.2.3.1, 4.2.99.2
   H2O + O-Phospho-L-homoserine => Phosphate + H+ + L-Threonine  (cytosol)
   Genes: PnecC-FNE-F8_CDS_3506

10. L-threonine ammonia-lyase, EC 4.3.1.19
   L-Threonine => NH3 + 2-Oxobutyrate  (cytosol)
   Genes: PnecC-FNE-F8_CDS_4094

11. L-Threonine:NAD+ oxidoreductase, EC 1.1.1.103
   NAD + L-Threonine <=> NADH + H+ + L-2-Amino-acetoacetate  (cytosol)
   Genes: PnecC-FNE-F8_CDS_3464

12. ATP:L-aspartate 4-phosphotransferase, EC 2.7.2.4
   ATP + L-Aspartate + H+ <=> ADP + 4-Phospho-L-aspartate  (cytosol)
   Genes: PnecC-FNE-F8_CDS_2711

13. L-Aspartate-4-semialdehyde:NADP+ oxidoreductase (phosphorylating), EC 1.2.1.11
   NADPH + 4-Phospho-L-aspartate => NADP + Phosphate + L-Aspartate4-semialdehyde  (cytosol)
   Genes: PnecC-FNE-F8_CDS_2468

14. ATP:(R)-glycerate 3-phosphotransferase, EC 2.7.1.31
   ATP + Glycerate <=> ADP + 3-Phosphoglycerate  (cytosol)
   Genes: PnecC-FNE-F8_CDS_4083

15. L-O-Phosphoserine phosphohydrolase, EC 3.1.3.3
   H2O + phosphoserine => Phosphate + L-Serine + H+  (cytosol)
   Genes: PnecC-FNE-F8_CDS_2983 or PnecC-FNE-F8_CDS_4601

16. L-Serine hydro-lyase (adding indoleglycerol-phosphate), EC 4.2.1.20
   L-Serine + Indoleglycerol phosphate => H2O + L-Tryptophan + Glyceraldehyde3-phosphate  (cytosol)
   Genes: PnecC-FNE-F8_CDS_2463 and PnecC-FNE-F8_CDS_2464

17. 5,10-Methylenetetrahydrofolate:glycine hydroxymethyltransferase, EC 2.1.2.1
   H2O + Glycine + 5-10-Methylenetetrahydrofolate <=> L-Serine + Tetrahydrofolate  (cytosol)
   Genes: PnecC-FNE-F8_CDS_2858

18. S-aminomethyldihydrolipoylprotein:(6S)-tetrahydrofolate, EC 2.1.2.10
   Tetrahydrofolate + S-Aminomethyldihydrolipoylprotein => NH3 + 5-10-Methylenetetrahydrofolate + Dihydrolipolprotein  (cytosol)
   Genes: PnecC-FNE-F8_CDS_4353 and unknown gene

19. dihydrolipoylprotein:NAD+ oxidoreductase, EC 1.8.1.4
   NAD + Dihydrolipolprotein <=> NADH + H+ + Lipoylprotein  (cytosol)
   Genes: (PnecC-FNE-F8_CDS_4353 and unknown genes or (PnecC-FNE-F8_CDS_4353 and unknown gene)

20. choline dehydrogenase, EC 1.1.1.1
   NAD + Choline <=> NADH + H+ + Betaine aldehyde  (cytosol)
   Genes: PnecC-FNE-F8_CDS_3956 or PnecC-FNE-F8_CDS_2728